Terpenoid backbone biosynthesis in Faecalibacterium prausnitzii M21/2
Subsystem of AGORA 1.03 Faecalibacterium prausnitzii M21/2, a genome-scale metabolic model of Faecalibacterium prausnitzii M21/2. It holds 12 reactions and 8 genes.

- Glyceraldehyde 3-phosphate + H+ + pyruvate => CO2 + 1-deoxy-D-xylulose 5-phosphate in the cytosol. 1-deoxy-D-xylulose 5-phosphate synthase (EC 2.2.1.7), encoded by 411485.10.peg.2085.
- 1-deoxy-D-xylulose 5-phosphate + H+ + NADPH <=> 2-C-methyl-D-erythritol 4-phosphate + NADP+ in the cytosol. 1-deoxy-D-xylulose reductoisomerase, reversible, encoded by g.1374.peg.515.
- 2-C-methyl-D-erythritol 4-phosphate + CTP + H+ => 4-(cytidine 5-diphospho)-2-C-methyl-D-erythritol + Diphosphate in the cytosol. 2-C-methyl-D-erythritol 4-phosphate cytidylyltransferase (EC 2.7.7.60), encoded by g.1374.peg.1345 or g.1374.peg.1458.
- 4-(cytidine 5-diphospho)-2-C-methyl-D-erythritol + ATP => 2-phospho-4-(cytidine 5-diphospho)-2-C-methyl-D-erythritol + ADP + H+ in the cytosol. 4-(cytidine 5-diphospho)-2-C-methyl-D-erythritol kinase (EC 2.7.1.148), encoded by g.1374.peg.1332.
- 2-phospho-4-(cytidine 5-diphospho)-2-C-methyl-D-erythritol => 2-C-methyl-D-erythritol 2,4-cyclodiphosphate + CMP in the cytosol. 2-C-methyl-D-erythritol 2,4-cyclodiphosphate synthase (EC 4.6.1.12), encoded by g.1374.peg.1345.
- 2-C-methyl-D-erythritol 2,4-cyclodiphosphate + NADH => 1-hydroxy-2-methyl-2-(E)-butenyl 4-diphosphate + H2O + NAD+ in the cytosol. 2C-methyl-D-erythritol 2,4 cyclodiphosphate dehydratase, encoded by g.1374.peg.318.
- 1-hydroxy-2-methyl-2-(E)-butenyl 4-diphosphate + H+ + NADH => Dimethylallyl diphosphate + H2O + NAD+ in the cytosol. 1-hydroxy-2-methyl-2-(E)-butenyl 4-diphosphate reductase (dmpp) (EC 1.17.1.2), no gene assigned.
- 1-hydroxy-2-methyl-2-(E)-butenyl 4-diphosphate + H+ + NADH => H2O + Isopentenyl diphosphate + NAD+ in the cytosol. 1-hydroxy-2-methyl-2-(E)-butenyl 4-diphosphate reductase (ipdp) (EC 1.17.1.2), encoded by unknown gene.
- 2-trans,6-trans,10-trans-geranylgeranyl diphosphate(3-) + Isopentenyl diphosphate => all-trans-Pentaprenyl diphosphate + Diphosphate in the cytosol. geranylgeranyltranstransferase (EC 2.5.1.81), encoded by g.1374.peg.1771 or g.1374.peg.417.
- Isopentenyl diphosphate + all-trans-Pentaprenyl diphosphate => all-trans-Hexaprenyl diphosphate + Diphosphate in the cytosol. trans-pentaprenyltranstransferase (EC 2.5.1.-), encoded by g.1374.peg.1771 or g.1374.peg.417.
- all-trans-Hexaprenyl diphosphate + Isopentenyl diphosphate => all-trans-Heptaprenyl diphosphate + Diphosphate in the cytosol. trans-hexaprenyltranstransferase (EC 2.5.1.-), encoded by g.1374.peg.1771 or (g.1374.peg.417 and unknown gene).
- all-trans-Heptaprenyl diphosphate + Isopentenyl diphosphate => all-trans-Octaprenyl diphosphate + Diphosphate in the cytosol. all-trans-Heptaprenyltransferase, encoded by g.1374.peg.1771.

Genes: g.1374.peg.1332, g.1374.peg.515, 411485.10.peg.2085, g.1374.peg.1771, g.1374.peg.417, g.1374.peg.318, g.1374.peg.1345, g.1374.peg.1458